AGORA2 Escherichia coli chi7122: Nitrogen metabolism
Organism: Escherichia coli chi7122
7 reactions and 7 genes.

1. carbamate hydro-lyase, EC 4.2.1.104
   Cyanate + H2O => Carbamate  (cytosol)
   Genes: BN16_RS19880 or WP_000616241.1
   MetaNetX MNXR17227

2. carbamate hydro-lyase, EC 4.2.1.104
   Carbamate + 2 H+ <=> CO2 + Ammonium  (cytosol)
   Genes: WP_000616241.1 or BN16_RS19880
   MetaNetX MNXR81877

3. Cyanate C-N-lyase
   Cyanate + H+ + Bicarbonate <=> Carbamate + CO2  (cytosol)
   Genes: BN16_RS19880 or WP_000616241.1

4. NADH:hydroxylamine oxidoreductase
   H2O + NAD+ + Ammonium <=> 2 H+ + Hydroxylamine + NADH  (cytosol)
   Genes: BN16_RS17210 or WP_000458817.1

5. nitric oxide dioxygenase, EC 1.14.12.17
   NADH + 2 Nitric oxide + 2 O2 => H+ + NAD+ + 2 Nitrate  (cytosol)
   Genes: 475609.3.2707_88.peg
   MetaNetX MNXR3849

6. nitric oxide dioxygenase, EC 1.14.12.17
   NADPH + 2 Nitric oxide + 2 O2 => H+ + NADP+ + 2 Nitrate  (cytosol)
   Genes: 475609.3.2707_88.peg
   MetaNetX MNXR3850

7. Ureidoglycolate hydrolase, EC 3.5.3.19
   H2O + 2 H+ + (-)-Ureidoglycolate => CO2 + glyoxylate + 2 Ammonium  (cytosol)
   Genes: BN16_RS19155 or WP_000776385.1
   MetaNetX MNXR84388

Genes: BN16_RS19880, WP_000616241.1, BN16_RS17210, WP_000458817.1, 475609.3.2707_88.peg, BN16_RS19155, WP_000776385.1